Exopolysaccharide biosynthesis - Synechococcus sp. JA-2-3B'a(2-13)
KEGG pathway cyb00543
Organism: Synechococcus sp. JA-2-3B'a(2-13) (Prokaryotes > Bacteria > Cyanobacteriota > Synechococcus)
Derived from the reference map by orthology, which does not show that the pathway is active here.
Class: Metabolism > Glycan biosynthesis and metabolism

## Genes
- CYB_2811: glycosyl transferase, group 4 family protein [K02851; EC 2.7.8.33, 2.7.8.35]
- cysE (CYB_2852): serine O-acetyltransferase [K00640; EC 2.3.1.30]
